AGORA2 Streptococcus pneumoniae GA47281, a genome-scale metabolic model of Streptococcus pneumoniae GA47281: subsystems with one or two reactions

- 2-Hydroxymuconate <-> 4-Oxalocrotonate in the cytosol. 4-oxalocrotonate tautomerase (EC 5.3.2.6), encoded by SPAR90_RS08170.
Subsystem: Benzoate degradation

- acyl carrier protein + Acetyl-CoA <-> Acetyl-ACP + CoA in the cytosol. Acetyl Coenzyme A Acp Transacylase (EC 2.3.1.38), encoded by SPAR90_RS05395 and SPAR90_RS05420.
- acyl carrier protein + Malonyl-CoA <-> CoA + Malonyl-[acyl-carrier protein] in the cytosol. Malonyl Coenzyme A-Acp Transacylase (EC 2.3.1.85), encoded by SPAR90_RS05410.
Subsystem: Fatty acid oxidation

- L-ascorbate-6-phosphate + H2O -> 3-keto-L-gulonate-6-phosphate + H+ in the cytosol. L-ascorbate 6-phosphate lactonase (EC 3.1.1.-), encoded by SPAR90_RS12930.
Subsystem: Ascorbate and aldarate metabolism

- Holocarboxylase (biotin covalent bound to Lys residue of apoC) + ATP + Bicarbonate -> ADP + Carboxybiotin-carboxyl-carrier protein + H+ + phosphate in the cytosol. biotin-carboxyl-carrier-protein:carbon-dioxide ligase (ADP-forming), encoded by SPAR90_RS05425 and unknown gene and SPAR90_RS11960 and SPAR90_RS05435.
Subsystem: Biotin metabolism

- Fumarate + Menaquinol 8 -> Menaquinone 8 + Succinate in the cytosol. fumarate reductase (EC 1.3.99.1), no gene assigned.
- 2-Demethylmenaquinol 8 + Fumarate -> 2-Demethylmenaquinone 8 + Succinate in the cytosol. fumarate reductase (EC 1.3.99.1), no gene assigned.
Subsystem: Citric acid cycle

- dTTP + D-Glucose 1-phosphate + H+ -> dTDP-glucose(2-) + Diphosphate in the cytosol. Glucose-1-Phosphate Thymidylyltransferase (EC 2.7.7.24), encoded by SPAR90_RS05175.
- dTDP-glucose(2-) -> dTDP-4-dehydro-6-deoxy-alpha-D-glucose(2-) + H2O in the cytosol. DTDPglucose 4, 6-Dehydratase (EC 4.2.1.46), encoded by SPAR90_RS05185.
Subsystem: Nucleotide sugar metabolism

- phosphate + Sucrose <-> D-Fructose + D-Glucose 1-phosphate in the cytosol. Glucosyltransferase IV, reversible (EC 2.4.1.-), encoded by SPAR90_RS11925.
- dTDP-4-dehydro-6-deoxy-L-mannose(2-) + H+ + NADPH <-> dTDP-L-rhamnose + NADP+ in the cytosol. dTDP-4-dehydrorhamnose reductase, reversible (EC 1.1.1.133), encoded by SPAR90_RS05190.
Subsystem: Lipopolysaccharide biosynthesis

- L-Glutamyl-tRNA(Glu) + H+ + NADPH -> L-Glutamate 1-semialdehyde + NADP+ + tRNA (Glu) in the cytosol. glutamyl-tRNA reductase (EC 1.2.1.70), no gene assigned.
- ATP + L-glutamate + tRNA (Glu) -> AMP + L-Glutamyl-tRNA(Glu) + Diphosphate in the cytosol. Glutamyl-tRNA synthetase (EC 6.1.1.17), encoded by SPAR90_RS13025.
Subsystem: tRNA Charging

- CO2 + H2O <-> H+ + Bicarbonate in the cytosol. Carboxylic Acid Dissociation (EC 4.2.1.1), encoded by SPAR90_RS03565.
Subsystem: Miscellaneous

- H2O + Isochorismate -> 2,3-Dihydro-2,3-dihydroxybenzoate + Pyruvate in the cytosol. isochorismatase (EC 3.3.2.1), encoded by SPAR90_RS11285.
Subsystem: Biosynthesis of siderophore group nonribosomal peptides

- 2-phosphonatoglycolate(3-) + H2O -> glycolate + phosphate in the cytosol. Phosphoglycolate Phosphatase (EC 3.1.3.18), encoded by SPAR90_RS03920.
Subsystem: Glyoxylate and dicarboxylate metabolism

- H2O + Diphosphate -> H+ + 2 phosphate in the cytosol. Inorganic Diphosphatase (EC 3.6.1.1), encoded by SPAR90_RS10255.
Subsystem: Oxidative phosphorylation

- ATP + Lipoate <-> lipoyl-AMP(1-) + Diphosphate in the cytosol. RE1944 (EC 2.3.1.65), encoded by SPAR90_RS08760.
Subsystem: Lipoate metabolism

- 2 H+ + 2 superoxide -> Hydrogen peroxide + O2 in the cytosol. Superoxide Dismutase (EC 1.15.1.1), encoded by SPAR90_RS06935.
- Hydrogen peroxide + Reduced thioredoxin -> 2 H2O + Oxidized thioredoxin in the cytosol. hydrogen peroxide reductase (thioredoxin) (EC 1.11.1.7), encoded by SPAR90_RS11345.
Subsystem: ROS detoxification

- H2O + Peptide-L-methionine + Oxidized thioredoxin <-> Peptide-L-methionine (R)-S-oxide + Reduced thioredoxin in the cytosol. Peptide-methionine thioredoxin-disulfide S-oxidoreductase, encoded by SPAR90_RS06475 or SPAR90_RS09445.
Subsystem: Others

- H+ + NADPH + Oxidized thioredoxin <-> NADP+ + Reduced thioredoxin in the cytosol. Thioredoxin reductase (EC 1.8.1.9), encoded by SPAR90_RS07110 or SPAR90_RS10415.
Subsystem: Sulfur metabolism

- formaldehyde + D-xylulose 5-phosphate(2-) <-> glycerone + Glyceraldehyde 3-phosphate in the cytosol. D-Xylulose-5-phosphate:formaldehyde glycolaldehydetransferase, no gene assigned.
Subsystem: Methane metabolism

- ATP + D-glycerate -> 3-Phospho-D-glycerate + ADP + H+ in the cytosol. ATP:(R)-Glycerate 3-Phosphotransferase Ec:2.7.1.31, encoded by SPAR90_RS04315 or SPAR90_RS08680 or SPAR90_RS06035.
Subsystem: Unassigned